Miscellaneous in Escherichia coli O104 H4 str 11 4623
Subsystem of AGORA2 Escherichia coli O104 H4 str 11 4623, a genome-scale metabolic model of Escherichia coli O104 H4 str 11 4623, version 2.01. It holds 15 reactions and 32 genes.

1. ADP:alpha-D-aldose-1-phosphate adenylyltransferase
   ADP + beta-L-Aldose 1-phosphate <=> ADP-aldose + phosphate  (cytosol)
   Genes: WP_001090348.1

2. Amide hydrolase
   Amide + H2O <=> R total + Ammonium  (cytosol)
   Genes: WP_001298964.1 or EUJG_RS08515

3. cyclic 2,3-diphosphoglycerate synthase
   2,3-bisphosphonato-D-glycerate(5-) + ATP + H+ <=> ADP + Cyclic 2,3-bisphospho-D-glycerate + phosphate  (cytosol)
   Genes: EUJG_RS15290 or WP_001219242.1

4. D-Glyceraldehyde 3-phosphate phosphatase
   L-arginine + Glyceraldehyde 3-phosphate <=> H+ + L-N2-(2-Carboxyethyl)arginine + phosphate  (cytosol)
   Genes: EUJG_RS12675 or WP_000357259.1

5. Carboxylic Acid Dissociation, EC 4.2.1.1
   CO2 + H2O <=> H+ + Bicarbonate  (cytosol)
   Genes: WP_000658652.1 or EUJG_RS04385 or EUJG_RS05515 or WP_000651599.1

6. Peptidylproline Cis-Trans-Isomerase, EC 5.2.1.8
   Peptidylproline-(Omega=0) <=> Peptidylproline-(Omega=180)  (cytosol)
   Genes: WP_000861334.1 or WP_000969376.1

7. Aminoacyl-tRNA Aminoacylhydrolase, EC 3.1.1.29
   N-Substituted-Aminoacyl-tRNA + H2O => N-Substituted-Amino-Acid + tRNA  (cytosol)
   Genes: EUJG_RS09195

8. S-Adenosyl-L-Methionine:2- (3-Carboxy-3-Aminopropyl)-L-Histidine Methyltransferase, EC 2.1.1.98
   Peptide-2-[3-Carboxy-3-(Methylammonio)Propyl]-L-Histidine + S-Adenosyl-L-homocysteine + H+ <=> Peptide-2-(3-Carboxy-3-Aminopropyl)-L-Histidine + S-Adenosyl-L-methionine  (cytosol)
   Genes: WP_000068701.1

9. alcohol:NAD+ oxidoreductase
   2-Hydroxymethylnaphthalene + NAD+ <=> 2-Naphthaldehyde + H+ + NADH  (cytosol)
   Genes: EUJG_RS08915 or WP_000737352.1 or EUJG_RS29245 or EUJG_RS23685 or WP_000061766.1 or EUJG_RS04450 or WP_001386983.1 or EUJG_RS22410 or EUJG_RS10635 or EUJG_RS06765

10. alcohol:NAD+ oxidoreductase
   1-Hydroxymethylnaphthalene + NAD+ <=> 1-Naphthaldehyde + H+ + NADH  (cytosol)
   Genes: EUJG_RS06765 or EUJG_RS22410 or EUJG_RS10635 or EUJG_RS23685 or WP_000737352.1 or EUJG_RS29245 or EUJG_RS08915 or EUJG_RS04450 or WP_001386983.1 or WP_000061766.1

11. NAD+:peptide-diphthamide N-(ADP-D-ribosyl)transferase
   NAD+ + Peptide diphthamide <=> H+ + Nicotinamide + Peptide N-(ADP-D-ribosyl)diphthamide  (cytosol)
   Genes: WP_000477808.1 or EUJG_RS06195

12. primary_alcohol:NAD+ oxidoreductase
   Primary alcohol + NAD+ <=> Aldehyde + H+ + NADH  (cytosol)
   Genes: EUJG_RS04450 or WP_001386983.1 or WP_000061766.1 or WP_000737352.1 or EUJG_RS29245 or EUJG_RS23685 or EUJG_RS08915 or EUJG_RS06765 or EUJG_RS22410 or EUJG_RS10635

13. [Acetyl-CoA carboxylase] phosphate phosphohydrolase
   [Acetyl-CoA carboxylase] phosphate + H2O <=> [Acetyl-CoA carboxylase] + H+ + phosphate  (cytosol)
   Genes: WP_000482901.1 or WP_000057871.1

14. Peroxidase (Multiple Substrates), EC 1.11.1.21, 1.11.1.6, 1.11.1.7
   Hydrogen peroxide + methanol => formaldehyde + 2 H2O  (cytosol)
   Genes: (EUJG_RS20650 or EUJG_RS08585) or (EUJG_RS08585 or WP_001199172.1)

15. Secondary_alcohol:NAD+ oxidoreductase
   Secondary alcohol + NAD+ <=> H+ + Ketone + NADH  (cytosol)
   Genes: EUJG_RS08915 or EUJG_RS29245 or WP_000737352.1 or EUJG_RS23685 or WP_000061766.1 or EUJG_RS04450 or WP_001386983.1 or EUJG_RS22410 or EUJG_RS10635 or EUJG_RS06765